Glyoxylate and dicarboxylate metabolism in an organism or community that the file does not name
Subsystem of StreptococcusAgalactiae.mdl (vicru93/Community-scale-metabolic-modelling-in-AD), a genome-scale metabolic model of an organism or community that the file does not name. It holds 3 reactions and 3 genes.
The model file names no subsystems; reactions are grouped by the subsystem or pathway that their identifiers have in BiGG, VMH, KEGG or MetaCyc, so a group may be only a fragment of its pathway.

- 4-Hydroxy-2-oxoglutarate ⇌ Pyruvate + Glyoxalate in the cytosol. 4-hydroxy-2-oxoglutarate glyoxylate-lyase (pyruvate-forming) (EC 4.1.3.16, 4.1.3.42), encoded by REF_Streptococcus_agalactiae_RAST.CDS.1788 and REF_Streptococcus_agalactiae_RAST.CDS.638.
- NADPH + Glyoxalate + H+ → NADP + Glycolate in the cytosol. Glycolate:NADP+ oxidoreductase (EC 1.1.1.79, 1.1.1.26), encoded by REF_Streptococcus_agalactiae_RAST.CDS.1741 or REF_Streptococcus_agalactiae_RAST.CDS.1741.
- NADH + Glyoxalate + H+ → NAD + Glycolate in the cytosol. Glycolate:NAD+ oxidoreductase (EC 1.1.99.14, 1.1.1.26, 1.1.1.29), encoded by REF_Streptococcus_agalactiae_RAST.CDS.1741.

Genes: REF_Streptococcus_agalactiae_RAST.CDS.1741, REF_Streptococcus_agalactiae_RAST.CDS.1788, REF_Streptococcus_agalactiae_RAST.CDS.638